# Cardiolipin Biosynthesis CL(14:0/22:5(4Z,7Z,10Z,13Z,16Z)/22:5(7Z,10Z,13Z,16Z,19Z)/16:1(9Z)) (SMP0202614)

Organism: Homo sapiens
Category: Metabolite Pathway / Metabolic

## Summary
Cardiolipin (CL) is an important component of the inner mitochondrial membrane where it constitutes about 20% of the total lipid composition. It is essential for the optimal function of numerous enzymes that are involved in mitochondrial energy metabolism (Wikipedia). Cardiolipin biosynthesis occurs mainly in the mitochondria, but there also exists an alternative synthesis route for CDP-diacylglycerol that takes place in the endoplasmic reticulum. This second route may supplement this pathway. All membrane-localized enzymes are coloured dark green in the image. First, dihydroxyacetone phosphate (or glycerone phosphate) from glycolysis is used by the cytosolic enzyme glycerol-3-phosphate dehydrogenase [NAD(+)] to synthesize sn-glycerol 3-phosphate. Second, the mitochondrial outer membrane enzyme glycerol-3-phosphate acyltransferase esterifies an acyl-group to the sn-1 position of sn-glycerol 3-phosphate to form 1-acyl-sn-glycerol 3-phosphate (lysophosphatidic acid or LPA). Third, the enzyme 1-acyl-sn-glycerol-3-phosphate acyltransferase converts LPA into phosphatidic acid (PA or 1,2-diacyl-sn-glycerol 3-phosphate) by esterifying an acyl-group to the sn-2 position of the glycerol backbone. PA is then transferred to the inner mitochondrial membrane to continue cardiolipin synthesis. Fourth, magnesium-dependent phosphatidate cytidylyltransferase catalyzes the conversion of PA into CDP-diacylglycerol. Fifth, CDP-diacylglycerol--glycerol-3-phosphate 3-phosphatidyltransferase synthesizes phosphatidylglycerophosphate (PGP). Sixth, phosphatidylglycerophosphatase and protein-tyrosine phosphatase dephosphorylates PGP to form phosphatidylglycerol (PG). Last, cardiolipin synthase catalyzes the synthesis of cardiolipin by transferring a phosphatidyl group from a second CDP-diacylglycerol to PG. It requires a divalent metal cation cofactor.